SRR9221893.asm1 (Gibbons-Lab/2021_microbiome_course_data): Selenoamino acid metabolism
Organism: an organism or community that the file does not name
4 reactions and 2 genes.
The model file names no subsystems; reactions are grouped by the subsystem or pathway that their identifiers have in BiGG, VMH, KEGG or MetaCyc, so a group may be only a fragment of its pathway.

1. Selenate adenylyltransferase, EC 2.7.7.4
   ATP + H+ + Selenate → Adenylylselenate + Diphosphate  (cytosol)
   MetaNetX MNXR104310

2. Adenylyl-selenate kinase, EC 2.7.1.25
   Adenylylselenate + ATP → 3'-Phosphoadenylylselenate + ADP + H+  (cytosol)
   MetaNetX MNXR95491

3. O3-Acetyl-L-serine acetate-lyase (adding hydrogen sulfide), cytosol, EC 2.5.1.47
   O-Acetyl-L-serine + Selenide → Acetate + Selenocysteine  (cytosol)
   Genes: k79_68_131
   KEGG R03601; MetaNetX MNXR95414

4. Selenocysteine lyase (nadph)
   Nicotinamide adenine dinucleotide phosphate - reduced + Selenocysteine → L-Alanine + Nicotinamide adenine dinucleotide phosphate + Selenide  (cytosol)
   Genes: k79_54_30
   MetaNetX MNXR104313

Genes: k79_68_131, k79_54_30